One carbon pool by folate in Gardnerella vaginalis
Subsystem of 2702.457 (emmamglass/bacterialvaginosis_interactions), a genome-scale metabolic model of Gardnerella vaginalis. It holds 4 reactions and 4 genes.
The model file names no subsystems; reactions are grouped by the subsystem or pathway that their identifiers have in BiGG, VMH, KEGG or MetaCyc, so a group may be only a fragment of its pathway.
The model names genes by KEGG entries, such as lpil:LIP_0154. These are probably homologs, not this organism's own genes.

1. 5-Formyltetrahydrofolate Cyclo-Ligase (rxn32228_c), EC 6.3.3.2
   5-Formyltetrahydrofolate + ATP => 5-10-Methenyltetrahydrofolate + ADP + Phosphate  (cytosol)
   Genes: lpil:LIP_0154

2. Methenyltetrahydrofolate Cyclohydrolase (rxn35246_c), EC 3.5.4.9
   H+ + 10-Formyltetrahydrofolate <=> H2O + 5-10-Methenyltetrahydrofolate  (cytosol)
   Genes: gva:HMPREF0424_0600

3. Methylenetetrahydrofolate Dehydrogenase (Nadp+) (rxn32777_c), EC 1.5.1.5
   NADPH + 5-10-Methenyltetrahydrofolate <=> NADP + 5-10-Methylenetetrahydrofolate  (cytosol)
   Genes: gva:HMPREF0424_0600

4. 10-Formyltetrahydrofolate:L-methionyl-tRNA N-formyltransferase (rxn30128_c), EC 2.1.2.9
   L-Methionyl-tRNA + 10-Formyltetrahydrofolate <=> N-Formylmethionyl-tRNA + H+ + Tetrahydrofolate  (cytosol)
   Genes: exm:U719_10860 or thef:E1B22_08265